One subsystem of EMBL GEMs Mameliella alba CGMCC 1 7290, a genome-scale metabolic model of Mameliella alba CGMCC 1 7290: 18 reactions and 6 genes.
The model file names no subsystems; reactions are grouped by the subsystem or pathway that their identifiers have in BiGG, VMH, KEGG or MetaCyc, so a group may be only a fragment of its pathway.

1. DHCINM transport via diffusion  extracellular to periplasm
   3,4-Dihydroxy-trans-cinnamate [extracellular space] <-> 3,4-Dihydroxy-trans-cinnamate [periplasm]

2. 3-methylbutanoic acid transport via diffusion (extracellular to periplasm)
   3-Methylbutanoic acid [extracellular space] <-> 3-Methylbutanoic acid [periplasm]
   Genes: WP_083342168.1 or WP_083342274.1

3. 4-hydroxybenzaldehyde transport via diffusion (extracellular to periplasm)
   4-Hydroxybenzaldehyde [extracellular space] <-> 4-Hydroxybenzaldehyde [periplasm]
   Genes: WP_083342168.1 or WP_083342274.1

4. Arsenate transporter (extracellular to periplasm)
   Arsenate [extracellular space] <-> Arsenate [periplasm]
   Genes: WP_083342168.1 or WP_083342274.1

5. Fe-enterobactin transport via ton system (extracellular)
   Fe-enterobactin [extracellular space] + H+ [periplasm] -> H+ [cytosol] + Fe-enterobactin [periplasm]

6. Ferulate transport via diffusion  extracellular to periplasm
   Ferulate [extracellular space] <-> Ferulate [periplasm]

7. Guanine transport via diffusion (extracellular to periplasm)
   Guanine [extracellular space] <-> Guanine [periplasm]
   Genes: WP_083342168.1 or WP_083342274.1

8. 4-hydroxyphenylacetate transport via diffusion (extracellular to periplasm)
   4-Hydroxyphenylacetate [extracellular space] <-> 4-Hydroxyphenylacetate [periplasm]
   Genes: WP_074621477.1

9. Isobutyrate transport via diffusion (extracellular to periplasm)
   Isobutyrate [extracellular space] <-> Isobutyrate [periplasm]
   Genes: WP_083342168.1 or WP_083342274.1

10. KDO(2)-lipid IV A transport via vector (periplasm to extracellular)
   KDO(2)-lipid IV(A) [periplasm] -> KDO(2)-lipid IV(A) [extracellular space]

11. L-cysteate transport via ABC system  (extracellular to periplasm)
   L-Cysteate [extracellular space] <-> L-Cysteate [periplasm]
   Genes: WP_083342168.1 or WP_083342274.1

12. Salmochelin S4 Fe III transport via ton system extracellular
   H+ [periplasm] + Salmochelin-S4-Fe-III [extracellular space] -> H+ [cytosol] + Salmochelin-S4-Fe-III [periplasm]

13. Toluene  outer membrane porin transport
   Toluene [extracellular space] <-> Toluene [periplasm]
   Genes: WP_083342168.1 or WP_083342274.1

14. Uridine transport via diffusion (extracellular to periplasm)
   Uridine [extracellular space] <-> Uridine [periplasm]

15. Novobiocin transport via diffusion (extracellular to periplasm)
   Novobiocin [extracellular space] <-> Novobiocin [periplasm]
   Genes: none (spontaneous)

16. Novobiocin transport via TolC system
   H+ [periplasm] + Novobiocin [periplasm] -> H+ [cytosol] + Novobiocin [extracellular space]
   Genes: WP_052244847.1 and WP_074622787.1 and WP_083342157.1

17. Rifampin transport via diffusion (extracellular to periplasm)
   Rifampin [extracellular space] <-> Rifampin [periplasm]
   Genes: none (spontaneous)

18. Rifampin transport via TolC system
   H+ [periplasm] + Rifampin [periplasm] -> H+ [cytosol] + Rifampin [extracellular space]
   Genes: WP_052244847.1 and WP_074622787.1 and WP_083342157.1

Subsystem: Transport, Outer Membrane